One subsystem of AGORA2 Salmonella enterica subsp enterica serovar Newport str Henan 3, a genome-scale metabolic model of Salmonella enterica subsp enterica serovar Newport str Henan 3, version 2.01: 25 reactions and 23 genes.

1. S-Adenosyl-L-methionine:zymosterol C-methyltransferase
   S-Adenosyl-L-methionine + zymosterol <-> S-Adenosyl-L-homocysteine + Fecosterol + proton  (cytosol)
   Genes: G208_RS36390 or WP_000816247.1

2. S-Adenosyl-L-methionine: Cycloartenol Methyltransferase
   S-Adenosyl-L-methionine + Cycloartenol <-> 24-Methylenecycloartanol + S-Adenosyl-L-homocysteine + proton  (cytosol)
   Genes: WP_000816247.1 or G208_RS36390

3. S-Adenosyl-L-methionine:cytochrome-c-L-lysine N6-methyltransferase
   Protein N6,N6-dimethyl-L-lysine + S-Adenosyl-L-methionine <-> Protein N6,N6,N6-trimethyl-L-lysine + S-Adenosyl-L-homocysteine  (cytosol)
   Genes: G208_RS38220

4. S-Adenosyl-L-methionine:calmodulin-L-lysine N6-methyltransferase
   S-Adenosyl-L-methionine + Calmodulin L-lysine <-> S-Adenosyl-L-homocysteine + Calmodulin N6-methyl-L-lysine + proton  (cytosol)
   Genes: G208_RS38220

5. S-adenosyl-L-methionine:16-methoxy-2,3-dihydro-3-hydroxytabersonine N-methyltransferase
   16-Methoxy-2,3-dihydro-3-hydroxytabersonine + S-Adenosyl-L-methionine <-> S-Adenosyl-L-homocysteine + Deacetoxyvindoline + proton  (cytosol)
   Genes: G208_RS34295 or WP_000805487.1

6. S-Adenosyl-L-methionine:5,7,4-trihydroxyflavone 4-O-methyltransferase
   S-Adenosyl-L-methionine + Apigenin <-> Acacetin + S-Adenosyl-L-homocysteine + proton  (cytosol)
   Genes: WP_000098879.1 or G208_RS28135

7. hydroxycinnamoyl-CoA:anthocyanidin 3,5-diglucoside 5-O-glucoside-6-O-hydroxycinnamoyltransferase
   Caffeoyl-CoA + Pelargonidin 3,5-di-beta-D-glucoside <-> Coenzyme A + proton + Pelargonidin 3-glucoside 5-caffeoylglucoside  (cytosol)
   Genes: G208_RS46240

8. hydroxycinnamoyl-CoA:anthocyanidin 3,5-diglucoside 5-O-glucoside-6-O-hydroxycinnamoyltransferase
   Caffeoyl-CoA + Delphinidin 3,5-diglucoside <-> Coenzyme A + Delphinidin 3-glucoside 5-caffoyl-glucoside + proton  (cytosol)
   Genes: G208_RS46240

9. hydroxycinnamoyl-CoA:anthocyanidin 3,5-diglucoside 5-O-glucoside-6-O-hydroxycinnamoyltransferase
   4-coumaroyl-CoA(4-) + Pelargonidin 3,5-di-beta-D-glucoside <-> Pelargonidin 3-O-beta-D-glucoside 5-O-(6-coumaroyl-beta-D-glucoside) + Coenzyme A  (cytosol)
   Genes: G208_RS46240

10. hydroxycinnamoyl-CoA:anthocyanidin 3,5-diglucoside 5-O-glucoside-6-O-hydroxycinnamoyltransferase
   4-coumaroyl-CoA(4-) + Delphinidin 3,5-diglucoside <-> Delphinidin 3-O-beta-D-glucoside 5-O-(6-coumaroyl-beta-D-glucoside) + Coenzyme A  (cytosol)
   Genes: G208_RS46240

11. hydroxycinnamoyl-CoA:anthocyanidin 3,5-diglucoside 5-O-glucoside-6-O-hydroxycinnamoyltransferase
   Caffeoyl-CoA + Cyanin <-> Cyanidin 3-glucoside 5-caffeoylglucoside + Coenzyme A + proton  (cytosol)
   Genes: G208_RS46240

12. hydroxycinnamoyl-CoA:anthocyanidin 3,5-diglucoside 5-O-glucoside-6-O-hydroxycinnamoyltransferase
   4-coumaroyl-CoA(4-) + Cyanin <-> Cyanidin 3-O-beta-D-glucoside 5-O-(6-coumaroyl-beta-D-glucoside) + Coenzyme A  (cytosol)
   Genes: G208_RS46240

13. Kievitone-hydrate hydro-lyase
   Kievitone hydrate <-> Water + Kievitone  (cytosol)
   Genes: G208_RS26750

14. 4-Methylumbelliferyl-acetate acylhydrolase
   4-Methylumbelliferyl acetate + Water <-> Acetate + proton + Hymecromone  (cytosol)
   Genes: G208_RS42835 or WP_000801778.1

15. Malonyl-CoA:anthranilate N-malonyltransferase
   anthranilate + Malonyl-CoA <-> Coenzyme A + N-Malonylanthranilate  (cytosol)
   Genes: WP_001186673.1 or G208_RS34450

16. (R)-mandelate:NAD+ 2-oxidoreductase
   Nicotinamide adenine dinucleotide + (R)-Mandelate <-> Benzoylformate + proton + Nicotinamide adenine dinucleotide - reduced  (cytosol)
   Genes: G208_RS40350 or WP_000799940.1 or WP_001289141.1

17. RCH2NH2:oxygen oxidoreductase(deaminating)(flavin-containing)
   Water + proton + O2 + RCH2NH2 -> Aldehyde + Hydrogen peroxide + Ammonium  (cytosol)
   Genes: WP_001094307.1

18. quercetin:oxygen 2,3-oxidoreductase (decyclizing)
   O2 + Quercetin <-> 2-Protocatechoylphloroglucinolcarboxylate + carbon monoxide  (cytosol)
   Genes: WP_000639789.1 or WP_000809969.1

19. (R)-(+)-Citronellal:NAD+ Oxidoreductase
   Water + Nicotinamide adenine dinucleotide + (R)-(+)-Citronellal <-> Citronellate + 2 proton + Nicotinamide adenine dinucleotide - reduced  (cytosol)
   Genes: WP_000799940.1 or WP_001289141.1 or G208_RS40350

20. (S)-(-)-Citronellal:NAD+ Oxidoreductase
   Water + Nicotinamide adenine dinucleotide + (S)-3,7-Dimethyloct-6-enal <-> Citronellate + 2 proton + Nicotinamide adenine dinucleotide - reduced  (cytosol)
   Genes: WP_000799940.1 or WP_001289141.1 or G208_RS40350

21. UDPglucose:trans-cinnamate beta-D-glucosyltransferase
   trans-Cinnamate + UDPglucose <-> trans-Cinnamoyl beta-D-glucoside + UDP  (cytosol)
   Genes: WP_000183623.1

22. (S)-Tetrahydroberberine:oxigen oxidoreductase
   proton + 2 O2 + (S)-Tetrahydroberberine -> Berberine + 2 Hydrogen peroxide  (cytosol)
   Genes: WP_001749657.1

23. (S)-Tetrahydrocolumbamine:oxigen oxidoreductase
   proton + Isocorypalmine + 2 O2 -> Columbamine + 2 Hydrogen peroxide  (cytosol)
   Genes: WP_001749657.1

24. violaxanthin-neoxanthin isomerase (epoxide-opening)
   Violaxanthin <-> Neoxanthin  (cytosol)
   Genes: G208_RS31370 or G208_RS33300

25. violaxanthin-neoxanthin isomerase (epoxide-opening)
   9-cis-Neoxanthin <-> 9-cis-Violaxanthin  (cytosol)
   Genes: G208_RS33300 or G208_RS31370

Subsystem: Flavonoid, isoflavonoid, and polyphenol metabolism